A KEGG organism pathway
Organism: Mycobacterium tuberculosis variant bovis BCG Mexico (Prokaryotes > Bacteria > Actinomycetota > Mycobacterium) (part 2 of 2)
The steps and any description are KEGG's general ones. This genome's genes are matched to them by orthology.

[Further reactions]
Hydrogen sulfide + O-Acetyl-L-serine <=> Acetate + L-Cysteine. O-Acetyl-L-serine + Hydrogen sulfide <=> L-Cysteine + Acetate (R00897, EC 2.5.1.47). Catalysed by cysteine synthase: cysK1 (BCGMEX_2345), BCGMEX_3743.
L-Serine <=> 5,10-Methylenetetrahydromethanopterin. L-Serine + 5,6,7,8-Tetrahydromethanopterin <=> 5,10-Methylenetetrahydromethanopterin + Glycine + H2O (R09099, EC 2.1.2.1). Catalysed by glycine hydroxymethyltransferase: glyA2, glyA.
2-Phospho-D-glycerate <=> 3-Phospho-D-glycerate (R01518, EC 5.4.2.11). Catalysed by 2,3-bisphosphoglycerate-dependent phosphoglycerate mutase: gpmA (BCGMEX_0501).
alpha-D-Glucose 6-phosphate <=> beta-D-Fructose 6-phosphate (R02740, EC 5.3.1.9). Catalysed by glucose-6-phosphate isomerase: pgi.
S-(Hydroxymethyl)glutathione <=> S-Formylglutathione. S-(Hydroxymethyl)glutathione + NAD+ <=> S-Formylglutathione + NADH + H+ (R06983, EC 1.1.1.284). Catalysed by S-(hydroxymethyl)glutathione dehydrogenase / alcohol dehydrogenase: adhB (BCGMEX_0784c).
L-Aspartate 4-semialdehyde <=> (2S,4S)-4-Hydroxy-2,3,4,5-tetrahydrodipicolinate. L-Aspartate 4-semialdehyde + Pyruvate <=> (2S,4S)-4-Hydroxy-2,3,4,5-tetrahydrodipicolinate + H2O (R10147, EC 4.3.3.7). Catalysed by 4-hydroxy-tetrahydrodipicolinate synthase: dapA (BCGMEX_2762c).
3-Hydroxypimeloyl-CoA <=> 3-Oxopimeloyl-CoA. 3-Hydroxypimeloyl-CoA + NAD+ <=> 3-Oxopimeloyl-CoA + NADH + H+ (R05305, EC 1.1.1.35). Catalysed by 3-hydroxyacyl-CoA dehydrogenase / enoyl-CoA hydratase / 3-hydroxybutyryl-CoA epimerase: fadB.
3-Oxopimeloyl-CoA <=> Glutaryl-CoA. 3-Oxopimeloyl-CoA + CoA <=> Glutaryl-CoA + Acetyl-CoA (R05586, EC 2.3.1.16). Catalysed by acetyl-CoA acyltransferase: fadA5, fadA6, ltp1.
Urea <=> HCO3- + Ammonia. Urea + 2 H2O <=> HCO3- + 2 Ammonia (R13420, EC 3.5.1.5). Catalysed by urease subunit alpha: ureC (BCGMEX_1867); urease subunit beta: ureB (BCGMEX_1866); urease subunit gamma: ureA (BCGMEX_1865).
Ammonia <=> L-Glutamine. ATP + L-Glutamate + Ammonia <=> ADP + Orthophosphate + L-Glutamine (R00253, EC 6.3.1.2). Catalysed by glutamine synthetase: glnA3 (BCGMEX_1896), glnA1 (BCGMEX_2224), glnA2 (BCGMEX_2226c), glnA4 (BCGMEX_2876c).
Acrylic acid <=> Acrylamide. Acrylic acid + Ammonia <=> Acrylamide + H2O (R05551, EC 3.5.1.4). Catalysed by amidase: amiB2 (BCGMEX_1294), amiA2 (BCGMEX_2366), amiC (BCGMEX_2904c), BCGMEX_3196, amiD (BCGMEX_3444).
3'-Phosphoadenylyl sulfate <=> Adenylyl sulfate. 3'-Phosphoadenylyl sulfate + H2O <=> Adenylyl sulfate + Orthophosphate (R00508, EC 3.1.3.7). Catalysed by 3'(2'), 5'-bisphosphate nucleotidase: cysQ (BCGMEX_2134c); bifunctional oligoribonuclease and PAP phosphatase NrnA: BCGMEX_2851c.
Sulfite <=> Sulfate. Sulfite + Oxygen + H2O <=> Sulfate + Hydrogen peroxide (R00533, EC 1.8.3.1). Catalysed by sulfite oxidase: BCGMEX_1768.
O-Succinyl-L-homoserine + Hydrogen sulfide <=> L-Homocysteine + Succinate (R01288, EC 2.5.1.48, 2.5.1.-). Catalysed by cystathionine gamma-synthase: metB (BCGMEX_1109); O-succinylhomoserine sulfhydrylase: metZ (BCGMEX_0398).
Hydrogen sulfide <=> Polysulfide. n Hydrogen sulfide + n Quinone <=> Polysulfide + n Hydroquinone (R10152, EC 1.8.5.4). Catalysed by sulfide:quinone oxidoreductase: BCGMEX_0340.
Methanethiol <=> Dimethyl sulfide. S-Adenosyl-L-methionine + Methanethiol <=> S-Adenosyl-L-homocysteine + Dimethyl sulfide (R11546, EC 2.1.1.334). Catalysed by methanethiol S-methyltransferase: BCGMEX_3265c.
Thiosulfate <=> Sulfite. Thiosulfate + Cyanide ion <=> Sulfite + Thiocyanate (R01931, EC 2.8.1.1). Catalysed by thiosulfate/3-mercaptopyruvate sulfurtransferase: cysA2 (BCGMEX_0838c), sseB (BCGMEX_2296), cysA3 (BCGMEX_3139), sseA (BCGMEX_3310).
D-Glucose 1-phosphate <=> UDP-glucose. UTP + D-Glucose 1-phosphate <=> Diphosphate + UDP-glucose (R00289, EC 2.7.7.9). Catalysed by UTP--glucose-1-phosphate uridylyltransferase: galU (BCGMEX_1020).
UDP-glucose <=> UDP-glucuronate. UDP-glucose + H2O + 2 NAD+ <=> UDP-glucuronate + 2 NADH + 2 H+ (R00286, EC 1.1.1.22). Catalysed by UDPglucose 6-dehydrogenase: udgA (BCGMEX_0332).
O-Phospho-L-serine <=> L-Serine. O-Phospho-L-serine + H2O <=> L-Serine + Orthophosphate (R00582, EC 3.1.3.3). Catalysed by phosphoserine phosphatase: serB2 (BCGMEX_3063c).
Ethanol <=> Acetaldehyde. Ethanol + NADP+ <=> Acetaldehyde + NADPH + H+ (R00746, EC 1.1.1.2). Catalysed by alcohol dehydrogenase (NADP+): adhC (BCGMEX_3066).
Ethanol <=> Acetaldehyde. Ethanol + NAD+ <=> Acetaldehyde + NADH + H+ (R00754, EC 1.1.1.1). Catalysed by alcohol dehydrogenase: adhE1 (BCGMEX_0168c), adh (BCGMEX_1554); S-(hydroxymethyl)glutathione dehydrogenase / alcohol dehydrogenase: adhB; alcohol dehydrogenase, propanol-preferring: adhA (BCGMEX_1879).
D-Fructose 1-phosphate <=> Glycerone phosphate. D-Fructose 1-phosphate <=> Glycerone phosphate + D-Glyceraldehyde (R02568, EC 4.1.2.13). Catalysed by fructose-bisphosphate aldolase, class II: fba.
beta-D-Glucose <=> beta-D-Glucose 6-phosphate. ATP + beta-D-Glucose <=> ADP + beta-D-Glucose 6-phosphate (R01600, EC 2.7.1.2). Catalysed by glucokinase: BCGMEX_0670.
beta-D-Glucose <=> beta-D-Glucose 6-phosphate. Polyphosphate + beta-D-Glucose <=> Polyphosphate + beta-D-Glucose 6-phosphate (R02187, EC 2.7.1.63). Catalysed by polyphosphate glucokinase: ppgK (BCGMEX_2708).
alpha-D-Glucose <=> alpha-D-Glucose 6-phosphate. ATP + alpha-D-Glucose <=> ADP + alpha-D-Glucose 6-phosphate (R01786, EC 2.7.1.2). Catalysed by glucokinase: BCGMEX_0670.
alpha-D-Glucose <=> alpha-D-Glucose 6-phosphate. Polyphosphate + alpha-D-Glucose <=> Polyphosphate + alpha-D-Glucose 6-phosphate (R02189, EC 2.7.1.63). Catalysed by polyphosphate glucokinase: ppgK.
D-Glucose 1-phosphate <=> alpha-D-Glucose 6-phosphate (R00959, EC 5.4.2.2). Catalysed by phosphoglucomutase: pgmA (BCGMEX_3090c).
Butanal <=> Butanoyl-CoA. Butanal + CoA + NAD+ <=> Butanoyl-CoA + NADH + H+ (R01172, EC 1.2.1.10). Catalysed by acetaldehyde dehydrogenase: BCGMEX_3597c.
Benzoyl phosphate <=> Benzoate. Benzoyl phosphate + H2O <=> Benzoate + Orthophosphate (R01421, EC 3.6.1.7). Catalysed by acylphosphatase: acyP (BCGMEX_2939c).
Cholesterol <=> Cholest-4-en-3-one. Cholesterol + Oxygen <=> Cholest-4-en-3-one + Hydrogen peroxide (R01459, EC 1.1.3.6). Catalysed by cholesterol oxidase: choD (BCGMEX_3477c).
Cholest-4-en-3-one <=> Delta4-Dafachronic acid. Cholest-4-en-3-one + 6 Reduced ferredoxin + 6 H+ + 3 Oxygen <=> Delta4-Dafachronic acid + 6 Oxidized ferredoxin + 4 H2O (R11357, EC 1.14.15.29). Catalysed by cholest-4-en-3-one 26-monooxygenase: cyp125 (BCGMEX_3607c).
Delta4-Dafachronic acid <=> (25S)-3-Oxocholest-4-en-26-oyl-CoA. ATP + Delta4-Dafachronic acid + CoA <=> AMP + Diphosphate + (25S)-3-Oxocholest-4-en-26-oyl-CoA (R10770, EC 6.2.1.42). Catalysed by 3-oxocholest-4-en-26-oate---CoA ligase: fadD19 (BCGMEX_3576c).
(25S)-3-Oxocholest-4-en-26-oyl-CoA <=> 3-Oxocholest-4,24-dien-26-oyl-CoA. (25S)-3-Oxocholest-4-en-26-oyl-CoA + Acceptor <=> 3-Oxocholest-4,24-dien-26-oyl-CoA + Reduced acceptor (R13463, EC 1.3.99.-). Catalysed by 3-oxocholest-4-en-26-oyl-CoA dehydrogenase alpha subunit: fadE26 (BCGMEX_3566); 3-oxocholest-4-en-26-oyl-CoA dehydrogenase beta subunit: fadE27 (BCGMEX_3567).
Cholest-4-en-3-one <=> (25R)-3-Oxocholest-4-en-26-oate. Cholest-4-en-3-one + 6 Reduced [2Fe-2S] ferredoxin + 3 Oxygen <=> (25R)-3-Oxocholest-4-en-26-oate + 6 Oxidized [2Fe-2S] ferredoxin + 4 H2O (R11361, EC 1.14.15.28). Catalysed by cholest-4-en-3-one 26-monooxygenase: cyp142b (BCGMEX_3579c), cyp142a (BCGMEX_3580c).
(25R)-3-Oxocholest-4-en-26-oate <=> (25R)-3-Oxocholest-4-en-26-oyl-CoA. (25R)-3-Oxocholest-4-en-26-oate + ATP + CoA <=> (25R)-3-Oxocholest-4-en-26-oyl-CoA + AMP + Diphosphate (R13461, EC 6.2.1.42). Catalysed by 3-oxocholest-4-en-26-oate---CoA ligase: fadD19.
Pyridoxamine <=> Pyridoxal. Pyridoxamine + H2O + Oxygen <=> Pyridoxal + Ammonia + Hydrogen peroxide (R01710, EC 1.4.3.5). Catalysed by pyridoxamine 5'-phosphate oxidase: pdxH (BCGMEX_2625).
Pyridoxine <=> Pyridoxal. Pyridoxine + Oxygen <=> Pyridoxal + Hydrogen peroxide (R01711, EC 1.4.3.5). Catalysed by pyridoxamine 5'-phosphate oxidase: pdxH.
L-Homoserine <=> O-Phospho-L-homoserine. ATP + L-Homoserine <=> ADP + O-Phospho-L-homoserine (R01771, EC 2.7.1.39). Catalysed by homoserine kinase: thrB (BCGMEX_1328).
O-Phospho-L-homoserine <=> L-Threonine. O-Phospho-L-homoserine + H2O <=> L-Threonine + Orthophosphate (R01466, EC 4.2.3.1). Catalysed by threonine synthase: thrC (BCGMEX_1327).
L-Homoserine <=> L-Aspartate 4-semialdehyde. L-Homoserine + NAD+ <=> L-Aspartate 4-semialdehyde + NADH + H+ (R01773, EC 1.1.1.3). Catalysed by homoserine dehydrogenase: thrA (BCGMEX_1326).
L-Homoserine <=> L-Aspartate 4-semialdehyde. L-Homoserine + NADP+ <=> L-Aspartate 4-semialdehyde + NADPH + H+ (R01775, EC 1.1.1.3). Catalysed by homoserine dehydrogenase: thrA.
L-Homoserine <=> O-Succinyl-L-homoserine. Succinyl-CoA + L-Homoserine <=> CoA + O-Succinyl-L-homoserine (R01777, EC 2.3.1.46). Catalysed by homoserine O-acetyltransferase/O-succinyltransferase: metX (BCGMEX_3409).
Androstenedione <=> Androsta-1,4-diene-3,17-dione. Androstenedione + Acceptor <=> Androsta-1,4-diene-3,17-dione + Reduced acceptor (R09884, EC 1.3.99.4). Catalysed by 3-oxosteroid 1-dehydrogenase: BCGMEX_3599.
Androsta-1,4-diene-3,17-dione <=> 9alpha-Hydroxyandrosta-1,4-diene-3,17-dione. Androsta-1,4-diene-3,17-dione + 2 Reduced ferredoxin + 2 H+ + Oxygen <=> 9alpha-Hydroxyandrosta-1,4-diene-3,17-dione + 2 Oxidized ferredoxin + H2O (R09860, EC 1.14.15.30). Catalysed by 3-ketosteroid 9alpha-monooxygenase subunit A: BCGMEX_3588; 3-ketosteroid 9alpha-monooxygenase subunit B: hmp (BCGMEX_3634).
3-Hydroxy-9,10-secoandrosta-1,3,5(10)-triene-9,17-dione <=> 3,4-Dihydroxy-9,10-secoandrosta-1,3,5(10)-triene-9,17-dione. 3-Hydroxy-9,10-secoandrosta-1,3,5(10)-triene-9,17-dione + Reduced FMN + Oxygen <=> 3,4-Dihydroxy-9,10-secoandrosta-1,3,5(10)-triene-9,17-dione + FMN + H2O (R09819, EC 1.14.14.12). Catalysed by 3-hydroxy-9,10-secoandrosta-1,3,5(10)-triene-9,17-dione monooxygenase: BCGMEX_3633c.
3,4-Dihydroxy-9,10-secoandrosta-1,3,5(10)-triene-9,17-dione <=> 3-Hydroxy-5,9,17-trioxo-4,5:9,10-disecoandrosta-1(10),2-dien-4-oate. 3,4-Dihydroxy-9,10-secoandrosta-1,3,5(10)-triene-9,17-dione + Oxygen <=> 3-Hydroxy-5,9,17-trioxo-4,5:9,10-disecoandrosta-1(10),2-dien-4-oate (R04597, EC 1.13.11.25). Catalysed by 3,4-dihydroxy-9,10-secoandrosta-1,3,5(10)-triene-9,17-dione 4,5-dioxygenase: bphC (BCGMEX_3631c).
Links 3-Hydroxy-5,9,17-trioxo-4,5:9,10-disecoandrosta-1(10),2-dien-4-oate and 3-[(3aS,4S,7aS)-7a-Methyl-1,5-dioxo-octahydro-1H-inden-4-yl]propanoate. 3-Hydroxy-5,9,17-trioxo-4,5:9,10-disecoandrosta-1(10),2-dien-4-oate + H2O <=> 3-[(3aS,4S,7aS)-7a-Methyl-1,5-dioxo-octahydro-1H-inden-4-yl]propanoate + (2Z,4Z)-2-Hydroxyhexa-2,4-dienoate (R09883, EC 3.7.1.17). Catalysed by 4,5:9,10-diseco-3-hydroxy-5,9,17-trioxoandrosta-1(10),2-diene-4-oate hydrolase: bphD (BCGMEX_3632c).
3-[(3aS,4S,7aS)-7a-Methyl-1,5-dioxo-octahydro-1H-inden-4-yl]propanoate <=> 3-[(3aS,4S,7aS)-7a-Methyl-1,5-dioxo-octahydro-1H-inden-4-yl]propanoyl-CoA. ATP + 3-[(3aS,4S,7aS)-7a-Methyl-1,5-dioxo-octahydro-1H-inden-4-yl]propanoate + CoA <=> AMP + Diphosphate + 3-[(3aS,4S,7aS)-7a-Methyl-1,5-dioxo-octahydro-1H-inden-4-yl]propanoyl-CoA (R10769, EC 6.2.1.41). Catalysed by HIP---CoA ligase: fadD3 (BCGMEX_3623).
3-[(3aS,4S,7aS)-7a-Methyl-1,5-dioxo-octahydro-1H-inden-4-yl]propanoyl-CoA <=> 3-[(3aS,4S,5R,7aS)-5-Hydroxy-7a-methyl-1-oxooctahydro-1H-inden-4-yl]propanoyl-CoA (R13475, EC 1.1.-.-). Catalysed by hydroxylacyl dehydrogenase: BCGMEX_3621c.
N-Succinyl-LL-2,6-diaminoheptanedioate <=> LL-2,6-Diaminoheptanedioate. N-Succinyl-LL-2,6-diaminoheptanedioate + H2O <=> Succinate + LL-2,6-Diaminoheptanedioate (R02734, EC 3.5.1.18). Catalysed by succinyl-diaminopimelate desuccinylase: dapE (BCGMEX_1234).
LL-2,6-Diaminoheptanedioate <=> meso-2,6-Diaminoheptanedioate (R02735, EC 5.1.1.7). Catalysed by diaminopimelate epimerase: dapF (BCGMEX_2732c).
meso-2,6-Diaminoheptanedioate <=> L-Lysine. meso-2,6-Diaminoheptanedioate <=> L-Lysine + CO2 (R00451, EC 4.1.1.20). Catalysed by diaminopimelate decarboxylase: lysA (BCGMEX_1325).
L-Fuculose 1-phosphate <=> (S)-Lactaldehyde + Glycerone phosphate. L-Fuculose 1-phosphate <=> Glycerone phosphate + (S)-Lactaldehyde (R02262, EC 4.1.2.17). Catalysed by L-fuculose-phosphate aldolase: fucA (BCGMEX_0748c).
2-Carboxy-2,5-dihydro-5-oxofuran-2-acetate <=> 2-Oxo-2,3-dihydrofuran-5-acetate. 2-Carboxy-2,5-dihydro-5-oxofuran-2-acetate <=> 2-Oxo-2,3-dihydrofuran-5-acetate + CO2 (R03470, EC 4.1.1.44). Catalysed by 4-carboxymuconolactone decarboxylase: BCGMEX_0794.
D-Allose 6-phosphate <=> D-Allulose 6-phosphate (R09030, EC 5.3.1.6). Catalysed by ribose 5-phosphate isomerase B: rpiB.
7-Methyl-3-oxo-6-octenoyl-CoA <=> 5-Methylhex-4-enoyl-CoA + Acetyl-CoA. 7-Methyl-3-oxo-6-octenoyl-CoA + CoA <=> 5-Methylhex-4-enoyl-CoA + Acetyl-CoA (R08091, EC 2.3.1.16). Catalysed by acetyl-CoA acyltransferase: fadA5, fadA6, ltp1.
(2E)-5-Methylhexa-2,4-dienoyl-CoA <=> 3-Hydroxy-5-methylhex-4-enoyl-CoA. (2E)-5-Methylhexa-2,4-dienoyl-CoA + H2O <=> 3-Hydroxy-5-methylhex-4-enoyl-CoA (R08093, EC 4.2.1.17). Catalysed by enoyl-CoA hydratase: echA8, echA12, echA14, echA17; 3-hydroxyacyl-CoA dehydrogenase / enoyl-CoA hydratase / 3-hydroxybutyryl-CoA epimerase: fadB.
3-Hydroxy-5-methylhex-4-enoyl-CoA <=> 5-Methyl-3-oxo-4-hexenoyl-CoA. 3-Hydroxy-5-methylhex-4-enoyl-CoA + NAD+ <=> 5-Methyl-3-oxo-4-hexenoyl-CoA + NADH + H+ (R08094, EC 1.1.1.35). Catalysed by 3-hydroxyacyl-CoA dehydrogenase / enoyl-CoA hydratase / 3-hydroxybutyryl-CoA epimerase: fadB.
5-Methyl-3-oxo-4-hexenoyl-CoA <=> 3-Methylcrotonyl-CoA. 5-Methyl-3-oxo-4-hexenoyl-CoA + CoA <=> 3-Methylcrotonyl-CoA + Acetyl-CoA (R08095, EC 2.3.1.16). Catalysed by acetyl-CoA acyltransferase: fadA5, fadA6, ltp1.
O-Phospho-L-serine <=> 3-Phosphonooxypyruvate. O-Phospho-L-serine + 2-Oxoglutarate <=> 3-Phosphonooxypyruvate + L-Glutamate (R04173, EC 2.6.1.52). Catalysed by phosphoserine aminotransferase: serC (BCGMEX_0907c).
2,3,4,5-Tetrahydrodipicolinate <=> (2S,4S)-4-Hydroxy-2,3,4,5-tetrahydrodipicolinate. 2,3,4,5-Tetrahydrodipicolinate + NAD+ + H2O <=> (2S,4S)-4-Hydroxy-2,3,4,5-tetrahydrodipicolinate + NADH + H+ (R04198, EC 1.17.1.8). Catalysed by 4-hydroxy-tetrahydrodipicolinate reductase: dapB (BCGMEX_2783c).
2,3,4,5-Tetrahydrodipicolinate <=> (2S,4S)-4-Hydroxy-2,3,4,5-tetrahydrodipicolinate. 2,3,4,5-Tetrahydrodipicolinate + NADP+ + H2O <=> (2S,4S)-4-Hydroxy-2,3,4,5-tetrahydrodipicolinate + NADPH + H+ (R04199, EC 1.17.1.8). Catalysed by 4-hydroxy-tetrahydrodipicolinate reductase: dapB.
Protoanemonin <=> cis-Acetylacrylate. Protoanemonin + H2O <=> cis-Acetylacrylate (R05510, EC 3.1.1.45). Catalysed by carboxymethylenebutenolidase: BCGMEX_2057.
2,3,4,5-Tetrahydrodipicolinate <=> N-Succinyl-2-L-amino-6-oxoheptanedioate. Succinyl-CoA + 2,3,4,5-Tetrahydrodipicolinate + H2O <=> CoA + N-Succinyl-2-L-amino-6-oxoheptanedioate (R04365, EC 2.3.1.117). Catalysed by 2,3,4,5-tetrahydropyridine-2,6-dicarboxylate N-succinyltransferase: BCGMEX_1233c.
N-Succinyl-LL-2,6-diaminoheptanedioate <=> N-Succinyl-2-L-amino-6-oxoheptanedioate. N-Succinyl-LL-2,6-diaminoheptanedioate + 2-Oxoglutarate <=> N-Succinyl-2-L-amino-6-oxoheptanedioate + L-Glutamate (R04475, EC 2.6.1.17). Catalysed by acetylornithine/N-succinyldiaminopimelate aminotransferase: argD (BCGMEX_1666); N-succinyldiaminopimelate aminotransferase: BCGMEX_0881c.
cis-4-Carboxymethylenebut-2-en-4-olide <=> 2-Maleylacetate. cis-4-Carboxymethylenebut-2-en-4-olide + H2O <=> 2-Maleylacetate (R03893, EC 3.1.1.45). Catalysed by carboxymethylenebutenolidase: BCGMEX_2057.
1,2-Dichloroethane <=> 2-Chloroethanol. 1,2-Dichloroethane + H2O <=> 2-Chloroethanol + Hydrochloric acid (R05284, EC 3.8.1.5). Catalysed by haloalkane dehalogenase: BCGMEX_1849c, BCGMEX_2300, dhaA (BCGMEX_2595).
Chloroacetaldehyde <=> Chloroacetic acid. Chloroacetaldehyde + NAD+ + H2O <=> Chloroacetic acid + NADH + H+ (R05286, EC 1.2.1.3). Catalysed by aldehyde dehydrogenase (NAD+): BCGMEX_0153, BCGMEX_0228c, aldA.
trans-1,3-Dichloropropene <=> trans-3-Chloro-2-propene-1-ol. trans-1,3-Dichloropropene + H2O <=> trans-3-Chloro-2-propene-1-ol + Hydrochloric acid (R05367, EC 3.8.1.5). Catalysed by haloalkane dehalogenase: BCGMEX_1849c, BCGMEX_2300, dhaA.
trans-3-Chloro-2-propene-1-ol <=> trans-3-Chloroallyl aldehyde. trans-3-Chloro-2-propene-1-ol + NAD+ <=> trans-3-Chloroallyl aldehyde + NADH + H+ (R05233, EC 1.1.1.1). Catalysed by alcohol dehydrogenase: adhE1, adh; S-(hydroxymethyl)glutathione dehydrogenase / alcohol dehydrogenase: adhB; alcohol dehydrogenase, propanol-preferring: adhA.
trans-3-Chloroallyl aldehyde <=> trans-3-Chloroacrylic acid. trans-3-Chloroallyl aldehyde + H2O <=> trans-3-Chloroacrylic acid + 2 H+ (R05237, EC 1.2.1.3). Catalysed by aldehyde dehydrogenase (NAD+): BCGMEX_0153, BCGMEX_0228c, aldA.
cis-1,3-Dichloropropene <=> cis-3-Chloro-2-propene-1-ol. cis-1,3-Dichloropropene + H2O <=> cis-3-Chloro-2-propene-1-ol + Hydrochloric acid (R05368, EC 3.8.1.5). Catalysed by haloalkane dehalogenase: BCGMEX_1849c, BCGMEX_2300, dhaA.
cis-3-Chloro-2-propene-1-ol <=> cis-3-Chloroallyl aldehyde. cis-3-Chloro-2-propene-1-ol + NAD+ <=> cis-3-Chloroallyl aldehyde + NADH + H+ (R05234, EC 1.1.1.1). Catalysed by alcohol dehydrogenase: adhE1, adh; S-(hydroxymethyl)glutathione dehydrogenase / alcohol dehydrogenase: adhB; alcohol dehydrogenase, propanol-preferring: adhA.
cis-3-Chloroallyl aldehyde <=> cis-3-Chloroacrylic acid. cis-3-Chloroallyl aldehyde + H2O <=> cis-3-Chloroacrylic acid + 2 H+ (R05238, EC 1.2.1.3). Catalysed by aldehyde dehydrogenase (NAD+): BCGMEX_0153, BCGMEX_0228c, aldA.
1,3,4,6-Tetrachloro-1,4-cyclohexadiene <=> 2,4,5-Trichloro-2,5-cyclohexadiene-1-ol. 1,3,4,6-Tetrachloro-1,4-cyclohexadiene + H2O <=> 2,4,5-Trichloro-2,5-cyclohexadiene-1-ol + Hydrochloric acid (R05369, EC 3.8.1.5). Catalysed by haloalkane dehalogenase: BCGMEX_1849c, BCGMEX_2300, dhaA.
2,4,5-Trichloro-2,5-cyclohexadiene-1-ol <=> 2,5-Dichloro-2,5-cyclohexadiene-1,4-diol. 2,4,5-Trichloro-2,5-cyclohexadiene-1-ol + H2O <=> 2,5-Dichloro-2,5-cyclohexadiene-1,4-diol + Hydrochloric acid (R05370, EC 3.8.1.5). Catalysed by haloalkane dehalogenase: BCGMEX_1849c, BCGMEX_2300, dhaA.
Hydroxylaminobenzene <=> 2-Aminophenol. 2-Aminophenol <=> Hydroxylaminobenzene (R05383, EC 5.4.4.1). Catalysed by (hydroxyamino)benzene mutase: hab (BCGMEX_3100).
Benzoylacetyl-CoA <=> Benzoyl-CoA. Benzoylacetyl-CoA + CoA <=> Benzoyl-CoA + Acetyl-CoA (R05506, EC 2.3.1.16). Catalysed by acetyl-CoA acyltransferase: fadA5, fadA6, ltp1.
Phenylpropanoate <=> cis-3-(Carboxy-ethyl)-3,5-cyclo-hexadiene-1,2-diol. Phenylpropanoate + Oxygen + NADH + H+ <=> cis-3-(Carboxy-ethyl)-3,5-cyclo-hexadiene-1,2-diol + NAD+ (R06782, EC 1.14.12.19). Catalysed by 3-phenylpropionate/trans-cinnamate dioxygenase ferredoxin reductase component: BCGMEX_1886c.
cis-2-Chloro-4-carboxymethylenebut-2-en-1,4-olide <=> 2-Chloromaleylacetate. cis-2-Chloro-4-carboxymethylenebut-2-en-1,4-olide + H2O <=> 2-Chloromaleylacetate (R05511, EC 3.1.1.45). Catalysed by carboxymethylenebutenolidase: BCGMEX_2057.
trans-4-Carboxymethylenebut-2-en-4-olide <=> 2-Maleylacetate. trans-4-Carboxymethylenebut-2-en-4-olide + H2O <=> 2-Maleylacetate (R06838, EC 3.1.1.45). Catalysed by carboxymethylenebutenolidase: BCGMEX_2057.
Limonene-1,2-epoxide <=> Limonene-1,2-diol. Limonene-1,2-epoxide + H2O <=> Limonene-1,2-diol (R05784, EC 3.3.2.8). Catalysed by limonene-1,2-epoxide hydrolase: ephG (BCGMEX_2747).
2,5-Dichloro-carboxymethylenebut-2-en-4-olide <=> 2,5-Dichloro-4-oxohex-2-enedioate. 2,5-Dichloro-carboxymethylenebut-2-en-4-olide + H2O <=> 2,5-Dichloro-4-oxohex-2-enedioate (R06835, EC 3.1.1.45). Catalysed by carboxymethylenebutenolidase: BCGMEX_2057.
1-Hydroxymethylnaphthalene <=> 1-Naphthaldehyde. 1-Hydroxymethylnaphthalene + NAD+ <=> 1-Naphthaldehyde + NADH + H+ (R06917, EC 1.1.1.1). Catalysed by alcohol dehydrogenase: adhE1, adh; S-(hydroxymethyl)glutathione dehydrogenase / alcohol dehydrogenase: adhB; alcohol dehydrogenase, propanol-preferring: adhA.
(2-Naphthyl)methanol <=> 2-Naphthaldehyde. (2-Naphthyl)methanol + NAD+ <=> 2-Naphthaldehyde + NADH + H+ (R06927, EC 1.1.1.1). Catalysed by alcohol dehydrogenase: adhE1, adh; S-(hydroxymethyl)glutathione dehydrogenase / alcohol dehydrogenase: adhB; alcohol dehydrogenase, propanol-preferring: adhA.
2-Phenylacetamide <=> Phenylacetic acid. 2-Phenylacetamide + H2O <=> Phenylacetic acid + Ammonia (R02540, EC 3.5.1.4). Catalysed by amidase: amiB2, amiA2, amiC, BCGMEX_3196, amiD.
beta-1,2,3,4,5,6-Hexachlorocyclohexane <=> beta-2,3,4,5,6-Pentachlorocyclohexanol. beta-1,2,3,4,5,6-Hexachlorocyclohexane + H2O <=> beta-2,3,4,5,6-Pentachlorocyclohexanol + Hydrochloric acid (R07669, EC 3.8.1.5). Catalysed by haloalkane dehalogenase: BCGMEX_1849c, BCGMEX_2300, dhaA.
beta-2,3,4,5,6-Pentachlorocyclohexanol <=> beta-2,3,5,6-Tetrachloro-1,4-cyclohexanediol. beta-2,3,4,5,6-Pentachlorocyclohexanol + H2O <=> beta-2,3,5,6-Tetrachloro-1,4-cyclohexanediol + Hydrochloric acid (R07670, EC 3.8.1.5). Catalysed by haloalkane dehalogenase: BCGMEX_1849c, BCGMEX_2300, dhaA.
Thiobenzamide <=> Thiobenzamide S-oxide. Thiobenzamide + Oxygen + NADPH + H+ <=> Thiobenzamide S-oxide + NADP+ + H2O (R07836, EC 1.14.13.-). Catalysed by monooxygenase: BCGMEX_3105, ethA (BCGMEX_3919c).
Thiobenzamide S-oxide <=> Thiobenzamide S,S-dioxide. Thiobenzamide S-oxide + NADPH + H+ + Oxygen <=> Thiobenzamide S,S-dioxide + NADP+ + H2O (R07837, EC 1.14.13.-). Catalysed by monooxygenase: BCGMEX_3105, ethA.
Benzamide <=> Benzoate. Benzamide + H2O <=> Benzoate + Ammonia (R05590, EC 3.5.1.4). Catalysed by amidase: amiB2, amiA2, amiC, BCGMEX_3196, amiD.
2,4-Diamino-6-nitrotoluene <=> 4-Acetamido-2-amino-6-nitrotoluene. 2,4-Diamino-6-nitrotoluene + Acetyl-CoA <=> 4-Acetamido-2-amino-6-nitrotoluene + CoA (R08036, EC 2.3.1.5). Catalysed by arylamine N-acetyltransferase: nat (BCGMEX_3628c).
Links (R)-(+)-Citronellal and Citronellate. (R)-(+)-Citronellal + NAD+ + H2O <=> Citronellate + NADH + H+ (R08087, EC 1.2.1.-). Catalysed by citronellol/citronellal dehydrogenase: BCGMEX_3250, BCGMEX_3343.
Links (S)-(-)-Citronellal and Citronellate. (S)-(-)-Citronellal + NAD+ + H2O <=> Citronellate + NADH + H+ (R08096, EC 1.2.1.-). Catalysed by citronellol/citronellal dehydrogenase: BCGMEX_3250, BCGMEX_3343.
5-Fluoromuconolactone <=> 2-Maleylacetate. 5-Fluoromuconolactone + H2O <=> 2-Maleylacetate + Hydrofluoric acid (R08120, EC 3.1.1.45). Catalysed by carboxymethylenebutenolidase: BCGMEX_2057.
4-Fluoromuconolactone <=> 2-Maleylacetate. 4-Fluoromuconolactone + H2O <=> 2-Maleylacetate + Hydrofluoric acid (R08121, EC 3.1.1.45). Catalysed by carboxymethylenebutenolidase: BCGMEX_2057.
2,3,5-Trichlorodienelactone <=> 2,3,5-Trichloromaleylacetate. 2,3,5-Trichlorodienelactone + H2O <=> 2,3,5-Trichloromaleylacetate (R09136, EC 3.1.1.45). Catalysed by carboxymethylenebutenolidase: BCGMEX_2057.
3-Chloro-2-methyldienelactone <=> 3-Chloro-2-methylmaleylacetate. 3-Chloro-2-methyldienelactone + H2O <=> 3-Chloro-2-methylmaleylacetate (R09220, EC 3.1.1.45). Catalysed by carboxymethylenebutenolidase: BCGMEX_2057.
2-Chloro-5-methyl-cis-dienelactone <=> 2-Chloro-5-methylmaleylacetate. 2-Chloro-5-methyl-cis-dienelactone + H2O <=> 2-Chloro-5-methylmaleylacetate (R09222, EC 3.1.1.45). Catalysed by carboxymethylenebutenolidase: BCGMEX_2057.
(4S)-Limonene-1,2-epoxide <=> (1R,2R,4S)-Limonene-1,2-diol. (4S)-Limonene-1,2-epoxide + H2O <=> (1R,2R,4S)-Limonene-1,2-diol (R09387, EC 3.3.2.8). Catalysed by limonene-1,2-epoxide hydrolase: ephG.
Cholesterol <=> Cholest-4-en-3-one. Cholesterol + NAD+ <=> Cholest-4-en-3-one + NADH + H+ (R09920, EC 1.1.1.145, 5.3.3.1). Catalysed by 3beta-hydroxy-Delta5-steroid dehydrogenase / steroid Delta-isomerase: BCGMEX_1138c.
5-Androstene-3,17-dione <=> Androstenedione (R09955, EC 5.3.3.1). Catalysed by steroid Delta-isomerase: BCGMEX_0783c.
Links beta-Citronellol and (R)-(+)-Citronellal. beta-Citronellol + NAD+ <=> (R)-(+)-Citronellal + NADH + H+ (R10125, EC 1.1.1.-). Catalysed by citronellol/citronellal dehydrogenase: BCGMEX_3250, BCGMEX_3343.
Links (-)-Citronellol and (S)-(-)-Citronellal. (-)-Citronellol + NAD+ <=> (S)-(-)-Citronellal + NADH + H+ (R10126, EC 1.1.1.-). Catalysed by citronellol/citronellal dehydrogenase: BCGMEX_3250, BCGMEX_3343.
3,24-Dioxocholest-4-en-26-oyl-CoA <=> 3-Oxochol-4-en-24-oyl-CoA. 3,24-Dioxocholest-4-en-26-oyl-CoA + CoA <=> 3-Oxochol-4-en-24-oyl-CoA + Propanoyl-CoA (R13467, EC 2.3.1.16). Catalysed by acetyl-CoA acyltransferase: fadA5, fadA6, ltp1.
3-Oxochol-4-en-24-oyl-CoA <=> 3-Oxochol-4,22-dien-24-oyl-CoA. 3-Oxochol-4-en-24-oyl-CoA + Acceptor <=> 3-Oxochol-4,22-dien-24-oyl-CoA + Reduced acceptor (R13468, EC 1.3.99.-). Catalysed by 3-oxochol-4-en-24-oyl-CoA dehydrogenase: fadE34 (BCGMEX_3636c).
(22S)-Hydroxy-3-oxochol-4-en-24-oyl-CoA <=> 3,22-Dioxochol-4-en-24-oyl-CoA. (22S)-Hydroxy-3-oxochol-4-en-24-oyl-CoA + NAD+ <=> 3,22-Dioxochol-4-en-24-oyl-CoA + NADH + H+ (R13470, EC 1.1.1.-). Catalysed by (22S)-hydroxy-3-oxochol-4-en-24-oyl-CoA dehydrogenase: BCGMEX_3564c.
3,22-Dioxochol-4-en-24-oyl-CoA <=> 3-Oxopregnene-20-carboxyl-CoA. 3,22-Dioxochol-4-en-24-oyl-CoA + CoA <=> 3-Oxopregnene-20-carboxyl-CoA + Acetyl-CoA (R13471, EC 2.3.1.16). Catalysed by acetyl-CoA acyltransferase: fadA5, fadA6, ltp1.
3-Oxo-4,17-pregnadiene-20-carboxyl-CoA <=> 17-Hydroxy-3-oxo-4-pregnene-20-carboxyl-CoA. 3-Oxo-4,17-pregnadiene-20-carboxyl-CoA + H2O <=> 17-Hydroxy-3-oxo-4-pregnene-20-carboxyl-CoA (R13473, EC 4.2.1.-). Catalysed by 3-oxo-4,17-pregnadiene-20-carboxyl-CoA hydratase alpha subunit: BCGMEX_3604c; 3-oxo-4,17-pregnadiene-20-carboxyl-CoA hydratase beta subunit: BCGMEX_3603c.
17-Hydroxy-3-oxo-4-pregnene-20-carboxyl-CoA <=> Androstenedione. 17-Hydroxy-3-oxo-4-pregnene-20-carboxyl-CoA <=> Androstenedione + Propanoyl-CoA (R13474, EC 4.1.3.-). Catalysed by 17-hydroxy-3-oxo-4-pregnene-20-carboxyl-CoA lyase: ltp2 (BCGMEX_3602c).
(2E)-3-[(3aS,4S,5R,7aS)-5-Hydroxy-7a-methyl-1-oxooctahydro-1H-inden-4-yl]prop-2-enoyl-CoA <=> 3-[(3aS,4S,5R,7aS)-5-Hydroxy-7a-methyl-1-oxooctahydro-1H-inden-4-yl]-3-hydroxypropanoyl-CoA. (2E)-3-[(3aS,4S,5R,7aS)-5-Hydroxy-7a-methyl-1-oxooctahydro-1H-inden-4-yl]prop-2-enoyl-CoA + H2O <=> 3-[(3aS,4S,5R,7aS)-5-Hydroxy-7a-methyl-1-oxooctahydro-1H-inden-4-yl]-3-hydroxypropanoyl-CoA (R13477, EC 4.2.1.-). Catalysed by enoyl-CoA hydratase: BCGMEX_0134.
3-[(3aS,4S,5R,7aS)-5-Hydroxy-7a-methyl-1-oxooctahydro-1H-inden-4-yl]-3-oxopropanoyl-CoA <=> (3aS,4S,5R,7aS)-5-Hydroxy-7a-methyl-1-oxooctahydro-1H-indene-4-carboxyl-CoA + Acetyl-CoA. 3-[(3aS,4S,5R,7aS)-5-Hydroxy-7a-methyl-1-oxooctahydro-1H-inden-4-yl]-3-oxopropanoyl-CoA + CoA <=> (3aS,4S,5R,7aS)-5-Hydroxy-7a-methyl-1-oxooctahydro-1H-indene-4-carboxyl-CoA + Acetyl-CoA (R13479, EC 2.3.1.16). Catalysed by acetyl-CoA acyltransferase: fadA5, fadA6, ltp1.
(3aS,4S,5R,7aS)-5-Hydroxy-7a-methyl-1-oxooctahydro-1H-indene-4-carboxyl-CoA <=> (7aS)-7a-Methyl-1,5-dioxo-2,3,5,6,7,7a-hexahydro-1H-indene-4-carboxyl-CoA (R13480). Catalysed by hydroxylacyl dehydrogenase: BCGMEX_3621c; acyl-CoA dehydrogenase: BCGMEX_3615.
(3R)-2-(2-carboxyethyl)-3-methyl-6-oxocyclohex-1-ene-1-carboxyl-CoA <=> 9-Carboxy-6-methyl-3,7-dioxononanoyl-CoA. (3R)-2-(2-carboxyethyl)-3-methyl-6-oxocyclohex-1-ene-1-carboxyl-CoA + H2O <=> 9-Carboxy-6-methyl-3,7-dioxononanoyl-CoA (R13482, EC 4.1.-.-). Catalysed by COCHEA-CoA hydrolase alpha subunit: BCGMEX_3613; COCHEA-CoA hydrolase beta subunit: BCGMEX_3614.
9-Carboxy-6-methyl-3,7-dioxononanoyl-CoA <=> 7-Carboxy-4-methyl-5-oxoheptanoyl-CoA. 9-Carboxy-6-methyl-3,7-dioxononanoyl-CoA + CoA <=> 7-Carboxy-4-methyl-5-oxoheptanoyl-CoA + Acetyl-CoA (R13483, EC 2.3.1.16). Catalysed by acetyl-CoA acyltransferase: fadA5, fadA6, ltp1.

[Other genes on the map]
far (BCGMEX_0878): Putative fatty-acid-CoA racemase [K01796; EC 5.1.99.4]
mcr (BCGMEX_1177): Putative alpha-methylacyl-CoA racemase [K01796; EC 5.1.99.4]
fadE28 (BCGMEX_3606c): Putative acyl-CoA dehydrogenase [K22821; EC 1.3.99.-]
fadE29 (BCGMEX_3605c): Putative acyl-CoA dehydrogenase [K22822; EC 1.3.99.-]
BCGMEX_3600: Putative dehydrogenase [K28218; EC 4.2.1.-]
fadE33 (BCGMEX_3626): Putative acyl-CoA dehydrogenase [K28221; EC 1.3.99.-]
fadE30 (BCGMEX_3622c): Putative acyl-CoA dehydrogenase [K28222; EC 1.3.99.-]
BCGMEX_3610c: Putative short-chain type dehydrogenase [K28225; EC 1.1.-.-]
echA20 (BCGMEX_3612): Enoyl-CoA hydratase [K28227; EC 4.1.-.-]
fadE31 (BCGMEX_3624): Putative acyl-CoA dehydrogenase [K28230; EC 1.3.99.-]
fadE32 (BCGMEX_3625): Putative acyl-CoA dehydrogenase [K28231; EC 1.3.99.-]
echA13 (BCGMEX_1955c): putative enoyl-CoA hydratase [K28232; EC 4.2.1.-]

The pathway described above: Microbial metabolism in diverse environments - Mycobacterium tuberculosis variant bovis BCG Mexico
KEGG pathway mbm01120

[Modules complete in this genome]
Pentose phosphate pathway (Pentose phosphate cycle) (M00004)
Pentose phosphate pathway, oxidative phase, glucose-6P => ribulose-5P (M00006)
Pentose phosphate pathway, non-oxidative phase, fructose-6P => ribose-5P (M00007)
Assimilatory sulfate reduction, sulfate => H2S (M00176)
Dissimilatory nitrate reduction, nitrate => ammonia (M00530)
Phosphate acetyltransferase-acetate kinase pathway, acetyl-CoA => acetate (M00579)
Methylcitrate cycle (M00982)
